AGORA2 Escherichia coli KTE120: Vitamin B2 metabolism
Organism: Escherichia coli KTE120
15 reactions and 19 genes.

1. 3,4-Dihydroxy-2-butanone-4-phosphate synthase (DB4PS), EC 4.1.99.12
   D-ribulose 5-phosphate(2-) -> 3,4-dihydroxy-2-butanone 4-phosphate + Formate + H+  (cytosol)
   Genes: 1169379.3.3478_6.peg

2. riboflavin synthase (RBFSa), EC 2.5.1.9
   4-(1-D-Ribitylamino)-5-aminouracil + 3,4-dihydroxy-2-butanone 4-phosphate -> 6,7-Dimethyl-8-(1-D-ribityl)lumazine + 2 H2O + phosphate  (cytosol)
   Genes: 1169379.3.494_8.peg

3. riboflavin synthase (RBFSb), EC 2.5.1.9
   2 6,7-Dimethyl-8-(1-D-ribityl)lumazine -> 4-(1-D-Ribitylamino)-5-aminouracil + Riboflavin  (cytosol)
   Genes: 1169379.3.1902_10.peg

4. CTP:riboflavin 5-phosphotransferase (RBF5PT)
   CTP + Riboflavin <-> CDP + FMN + H+  (cytosol)
   Genes: WP_001300387.1

5. FMN Adenylyltransferase (FMNAT), EC 2.7.7.2
   ATP + FMN + H+ -> FAD + Diphosphate  (cytosol)
   Genes: 1169379.3.50_19_17.peg

6. FMN reductase (FMNRx), EC 1.5.1.29
   FMN + H+ + NADH -> Reduced FMN + NAD+  (cytosol)
   Genes: WP_001028083.1 or WII_RS09695

7. Riboflavin Kinase (RBFK), EC 2.7.1.26
   ATP + Riboflavin -> ADP + FMN + H+  (cytosol)
   Genes: 1169379.3.50_19_17.peg

8. diaminohydroxyphosphoribosylaminopryrimidine deaminase (25drapp) (DHPPDA2), EC 3.5.4.26
   2,5-Diamino-6-(ribosylamino)-4-(3H)-pyrimidinone 5-phosphate + H2O + H+ -> 5-Amino-6-(5-phosphoribosylamino)uracil + Ammonium  (cytosol)
   Genes: 1169379.3.493_2_5.peg

9. 5-amino-6-(5-phosphoribosylamino)uracil reductase (APRAUR), EC 1.1.1.193
   5-Amino-6-(5-phosphoribosylamino)uracil + H+ + NADPH -> 5-Amino-6-(5-phosphoribitylamino)uracil + NADP+  (cytosol)
   Genes: 1169379.3.493_2_5.peg

10. pyrimidine phosphatase (PMDPHT), EC 3.1.3.-
   5-Amino-6-(5-phosphoribitylamino)uracil + H2O -> 4-(1-D-Ribitylamino)-5-aminouracil + phosphate  (cytosol)
   Genes: WP_001336489.1

11. Ferroxidase (FERO), EC 1.16.3.1
   4 Fe2+ + 4 H+ + O2 -> 4 Fe3+ + 2 H2O  (cytosol)
   Genes: WII_RS10325

12. GTP cyclohydrolase II (GTPCII), EC 3.5.4.25
   GTP + 3 H2O -> 2,5-Diamino-6-hydroxy-4-(5-phosphoribosylamino)-pyrimidine + Formate + 2 H+ + Diphosphate  (cytosol)
   Genes: 1169379.3.1410.peg

13. diaminohydroxyphosphoribosylaminopyrimidine deaminase (DHPPDA), EC 3.5.4.26
   2,5-Diamino-6-hydroxy-4-(5-phosphoribosylamino)-pyrimidine + H2O + H+ -> 5-Amino-6-(5-phosphoribosylamino)uracil + Ammonium  (cytosol)
   Genes: (WII_RS14605 and WII_RS14605) or (WP_001336279.1 or WII_RS22670)

14. GTP diphosphokinase (GTPDPK), EC 2.7.6.5
   ATP + GTP -> AMP + Guanosine 3-diphosphate 5-triphosphate + H+  (cytosol)
   Genes: WII_RS23200 or WII_RS18615 or WP_000226815.1

15. 5-Nucleotidase (dTMP) (NTD5_a), EC 3.1.3.35, 3.1.3.5, 3.1.3.89
   H2O + NMN -> phosphate + N-Ribosylnicotinamide  (cytosol)
   Genes: WII_RS14280 or WII_RS16605

Genes: 1169379.3.493_2_5.peg, 1169379.3.3478_6.peg, WII_RS14605, WP_001336279.1, WII_RS22670, WII_RS10325, 1169379.3.50_19_17.peg, WP_001028083.1, WII_RS09695, 1169379.3.1410.peg, WII_RS23200, WII_RS18615, WP_000226815.1, WII_RS14280, WII_RS16605, WP_001336489.1, WP_001300387.1, 1169379.3.494_8.peg, 1169379.3.1902_10.peg